Inositol phosphate metabolism in Staphylococcus epidermidis VCU071
Subsystem of AGORA2 Staphylococcus epidermidis VCU071, a genome-scale metabolic model of Staphylococcus epidermidis VCU071, version 2.01. It holds 6 reactions and 5 genes.

reaction | equation | compartment | EC | gene rule | PMID
ATP:1D-Myo-Inositol-1, 3, 4, 6-Tetrakisphosphate 5-Phosphotransferase | ATP + myo-inositol 1,3,4,6-tetrakisphosphate(8-) → ADP + proton + myo-inositol 1,3,4,5,6-pentakisphosphate(10-) | cytosol | 2.7.1.140 | WP_002474084.1 or SEVCU071_RS05205 | -
myo-Inositol-hexakisphosphate 6-phosphohydrolase | Water + myo-inositol hexakisphosphate(12-) ⇌ myo-inositol 1,3,4,5,6-pentakisphosphate(10-) + hydrogenphosphate | cytosol | - | SEVCU071_RS01285 | -
Myo-Inositol 1-Phosphatase | Water + 1D-myo-inositol 1-phosphate(2-) → myo-inositol + hydrogenphosphate | cytosol | 3.1.3.25 | SEVCU071_RS01955 | -
Myo-Inositol 3-Phosphatase | Water + 1D-myo-inositol 3-phosphate(2-) → myo-inositol + hydrogenphosphate | cytosol | 3.1.3.25 | SEVCU071_RS01955 | -
Myo-Inositol 4-Phosphatase | Water + 1D-myo-inositol 4-phosphate(2-) → myo-inositol + hydrogenphosphate | cytosol | 3.1.3.25 | SEVCU071_RS01955 | -
ATP:1-phosphatidyl-1D-myo-inositol-4-phosphate 5-phosphotransferase | ATP + 1-phosphatidyl-1D-myo-inositol 4-phosphate(3-) ⇌ ADP + proton + phosphatidylinositol 4,5-bisphosphate | cytosol | - | WP_002497929.1 | -

Genes: WP_002474084.1, SEVCU071_RS05205, SEVCU071_RS01955, SEVCU071_RS01285, WP_002497929.1